A KEGG organism pathway
Organism: Novilysobacter luteus (Prokaryotes > Bacteria > other Gammaproteobacteria > Novilysobacter)
Genes are placed on KEGG's reference pathway by orthology. The organism may not use every step.

Reactions
- Nitrite => Nitric oxide. Nitric oxide + H2O + Ferricytochrome c <=> Nitrite + Ferrocytochrome c + H+ (R00783, EC 1.7.2.1). Catalysed by nitrite reductase (NO-forming): LYB30171_00186, LYB30171_00467.
- Nitrite => Nitric oxide. Nitric oxide + H2O + Oxidized azurin <=> Nitrite + Reduced azurin + H+ (R00785, EC 1.7.2.1). Catalysed by nitrite reductase (NO-forming): LYB30171_00186, LYB30171_00467.
- Nitric oxide => Nitrous oxide. 2 Nitric oxide + 2 Ferrocytochrome c + 2 H+ <=> Nitrous oxide + 2 Ferricytochrome c + H2O (R00294, EC 1.7.2.5). Catalysed by nitric oxide reductase subunit B: LYB30171_00484.

This pathway is Nitrogen cycle - Novilysobacter luteus.
KEGG pathway llz01310
Class: Pathway map

This map is essentially the same as map00910 Nitrogen metabolism, but an emphasis here is how chemical compounds are transformed as a biogeochemical cycle and how different microorganisms are involved in specific transformation processes represented by KEGG module M numbers. They include: nitrogen fixation of converting atmospheric nitrogen to ammonia by diazotrophs, such as Rhizobium and Klebsiella, nitrification or oxidation of ammonia to nitrite and nitrate by denitrifying bacteria, such as Nitrosospira, denitrification or reduction of nitrate ultimately to molecular nitrogen by denitrifying bacteria, such as Pseudomonas, dissimilatory nitrate reduction from nitrate to ammonia by many bacteria including Enterobacteria, and annamox or anaerobic ammonium oxidation for conversion of nitrite and ammonium ion directly to molecular nitrogen by certain Planctomycetota. In the nitrogen cycle, eukaryotes are involved only in the energy-consuming assimilatory nitrate reduction. More details of organism groups responsible for each transformation step can be viewed from Taxonomy mapping.
